AGORA2 Alistipes sp cv1 ERR1022444: Galactose metabolism
Organism: Alistipes sp cv1 ERR1022444
6 reactions and 25 genes.

reaction | equation | compartment | EC | gene rule | PMID
LACZ: b-galactosidase | H2O + Lactose -> D-Galactose + D-glucose | cytosol | 3.2.1.23 | Alistipes_sp_cv1_ERR1022444.RAST.CDS.37 or Alistipes_sp_cv1_ERR1022444.RAST.CDS.1277 or Alistipes_sp_cv1_ERR1022444.RAST.CDS.695 or Alistipes_sp_cv1_ERR1022444.RAST.CDS.4199 or Alistipes_sp_cv1_ERR1022444.RAST.CDS.2046 or Alistipes_sp_cv1_ERR1022444.RAST.CDS.5433 or Alistipes_sp_cv1_ERR1022444.RAST.CDS.188 or Alistipes_sp_cv1_ERR1022444.RAST.CDS.1860 or Alistipes_sp_cv1_ERR1022444.RAST.CDS.4314 or Alistipes_sp_cv1_ERR1022444.RAST.CDS.319 or Alistipes_sp_cv1_ERR1022444.RAST.CDS.4234 or Alistipes_sp_cv1_ERR1022444.RAST.CDS.5293 or Alistipes_sp_cv1_ERR1022444.RAST.CDS.1506 or Alistipes_sp_cv1_ERR1022444.RAST.CDS.5063 or Alistipes_sp_cv1_ERR1022444.RAST.CDS.1217 or Alistipes_sp_cv1_ERR1022444.RAST.CDS.203 | -
GALK: Galactokinase | ATP + D-Galactose -> ADP + D-galactopyranose 1-phosphate + H+ | cytosol | 2.7.1.6 | Alistipes_sp_cv1_ERR1022444.RAST.CDS.1952 or Alistipes_sp_cv1_ERR1022444.RAST.CDS.1157 or Alistipes_sp_cv1_ERR1022444.RAST.CDS.2152 | -
GALT: Galactose-1-Phosphate Uridylyltransferase | D-galactopyranose 1-phosphate + H+ + UTP <-> Diphosphate + UDP-D-galactose(2-) | cytosol | 2.7.7.10, 2.7.7.64 | Alistipes_sp_cv1_ERR1022444.RAST.CDS.1953 | -
UDPG4E: UDPglucose 4-Epimerase | UDPglucose <-> UDP-D-galactose(2-) | cytosol | 5.1.3.2 | Alistipes_sp_cv1_ERR1022444.RAST.CDS.3129 or Alistipes_sp_cv1_ERR1022444.RAST.CDS.5285 or Alistipes_sp_cv1_ERR1022444.RAST.CDS.3969 or Alistipes_sp_cv1_ERR1022444.RAST.CDS.3435 | -
UGLT: UDPglucose-Hexose-1-Phosphate Uridylyltransferase | D-galactopyranose 1-phosphate + UDPglucose <-> D-Glucose 1-phosphate + UDP-D-galactose(2-) | cytosol | 2.7.7.12 | Alistipes_sp_cv1_ERR1022444.RAST.CDS.1953 | -
GALU: UTP-Glucose-1-Phosphate Uridylyltransferase | D-Glucose 1-phosphate + H+ + UTP <-> Diphosphate + UDPglucose | cytosol | 2.7.7.9 | Alistipes_sp_cv1_ERR1022444.RAST.CDS.2137 | -